Mus musculus (SchroederLabWSU/ecMMU1868-TPS): Reactions with no subsystem (part 5 of 6)
Organism: Mus musculus
2036 reactions and 1850 genes.

1270. usage_prot_Q3THQ0
   prot_pool → prot_Q3THQ0  (cytoplasm)
   Genes: Hexa

1271. usage_prot_Q3TI06
   prot_pool → prot_Q3TI06  (cytoplasm)
   Genes: Ugdh

1272. usage_prot_Q3TI27
   prot_pool → prot_Q3TI27  (cytoplasm)
   Genes: Prps1

1273. usage_prot_Q3TI34
   prot_pool → prot_Q3TI34  (cytoplasm)
   Genes: Gpx4

1274. usage_prot_Q3TIA9
   prot_pool → prot_Q3TIA9  (cytoplasm)
   Genes: Asns

1275. usage_prot_Q3TIE8
   prot_pool → prot_Q3TIE8  (cytoplasm)
   Genes: Dld

1276. usage_prot_Q3TIF7
   prot_pool → prot_Q3TIF7  (cytoplasm)
   Genes: Smyd3

1277. usage_prot_Q3TJ21
   prot_pool → prot_Q3TJ21  (cytoplasm)
   Genes: Pycr2

1278. usage_prot_Q3TJ66
   prot_pool → prot_Q3TJ66  (cytoplasm)
   Genes: Aldob

1279. usage_prot_Q3TJQ2
   prot_pool → prot_Q3TJQ2  (cytoplasm)
   Genes: Slc35b2

1280. usage_prot_Q3TJQ7
   prot_pool → prot_Q3TJQ7  (cytoplasm)
   Genes: Pygl

1281. usage_prot_Q3TLH6
   prot_pool → prot_Q3TLH6  (cytoplasm)
   Genes: Fabp5

1282. usage_prot_Q3TLJ6
   prot_pool → prot_Q3TLJ6  (cytoplasm)
   Genes: Coq3

1283. usage_prot_Q3TLK5
   prot_pool → prot_Q3TLK5  (cytoplasm)
   Genes: Abca4

1284. usage_prot_Q3TMA0
   prot_pool → prot_Q3TMA0  (cytoplasm)
   Genes: Slc16a3

1285. Lactate transport, prec
   H+ [synaptic cleft] + (S)-Lactate [synaptic cleft] + 11.9115 prot_Q3TMA0 [cytoplasm] → H+ [presynaptic cytoplasm] + (S)-Lactate [presynaptic cytoplasm]
   Genes: Slc16a3

1286. usage_prot_Q3TMR9
   prot_pool → prot_Q3TMR9  (cytoplasm)
   Genes: Slc12a5

1287. usage_prot_Q3TMU4
   prot_pool → prot_Q3TMU4  (cytoplasm)
   Genes: Cndp1

1288. usage_prot_Q3TN26
   prot_pool → prot_Q3TN26  (cytoplasm)
   Genes: Slc27a1

1289. usage_prot_Q3TN75
   prot_pool → prot_Q3TN75  (cytoplasm)
   Genes: Abcb4

1290. usage_prot_Q3TN91
   prot_pool → prot_Q3TN91  (cytoplasm)
   Genes: Abca3

1291. usage_prot_Q3TNA0
   prot_pool → prot_Q3TNA0  (cytoplasm)
   Genes: Cyp4b1

1292. usage_prot_Q3TNJ8
   prot_pool → prot_Q3TNJ8  (cytoplasm)
   Genes: Pik3cb

1293. usage_prot_Q3TNK0
   prot_pool → prot_Q3TNK0  (cytoplasm)
   Genes: Acmsd

1294. usage_prot_Q3TNK3
   prot_pool → prot_Q3TNK3  (cytoplasm)
   Genes: Gpx7

1295. usage_prot_Q3TP30
   prot_pool → prot_Q3TP30  (cytoplasm)
   Genes: Xdh

1296. usage_prot_Q3TP36
   prot_pool → prot_Q3TP36  (cytoplasm)
   Genes: Slc12a2

1297. usage_prot_Q3TP55
   prot_pool → prot_Q3TP55  (cytoplasm)
   Genes: Cyp24a1

1298. usage_prot_Q3TPD9
   prot_pool → prot_Q3TPD9  (cytoplasm)
   Genes: Maoa

1299. usage_prot_Q3TPM8
   prot_pool → prot_Q3TPM8  (cytoplasm)
   Genes: B4galt6

1300. usage_prot_Q3TPP2
   prot_pool → prot_Q3TPP2  (cytoplasm)
   Genes: Ctps1

1301. usage_prot_Q3TPV0
   prot_pool → prot_Q3TPV0  (cytoplasm)
   Genes: Slc5a7

1302. usage_prot_Q3TQK8
   prot_pool → prot_Q3TQK8  (cytoplasm)
   Genes: Sqle

1303. usage_prot_Q3TQP7
   prot_pool → prot_Q3TQP7  (cytoplasm)
   Genes: Acat1

1304. usage_prot_Q3TRA2
   prot_pool → prot_Q3TRA2  (cytoplasm)
   Genes: Ust

1305. usage_prot_Q3TRY2
   prot_pool → prot_Q3TRY2  (cytoplasm)
   Genes: Slc6a19

1306. usage_prot_Q3TS02
   prot_pool → prot_Q3TS02  (cytoplasm)
   Genes: Acly

1307. usage_prot_Q3TSD4
   prot_pool → prot_Q3TSD4  (cytoplasm)
   Genes: Me2

1308. usage_prot_Q3TTS0
   prot_pool → prot_Q3TTS0  (cytoplasm)
   Genes: Sat2

1309. usage_prot_Q3TUH5
   prot_pool → prot_Q3TUH5  (cytoplasm)
   Genes: Pafah1b1

1310. usage_prot_Q3TVD9
   prot_pool → prot_Q3TVD9  (cytoplasm)
   Genes: Mccc1

1311. usage_prot_Q3TW96
   prot_pool → prot_Q3TW96  (cytoplasm)
   Genes: Uap1l1

1312. usage_prot_Q3TWI5
   prot_pool → prot_Q3TWI5  (cytoplasm)
   Genes: Gsr

1313. usage_prot_Q3TWT5
   prot_pool → prot_Q3TWT5  (cytoplasm)
   Genes: Asah1

1314. usage_prot_Q3TX25
   prot_pool → prot_Q3TX25  (cytoplasm)
   Genes: Aldh3b1

1315. usage_prot_Q3TXF9
   prot_pool → prot_Q3TXF9  (cytoplasm)
   Genes: Atp1a1

1316. usage_prot_Q3TXR9
   prot_pool → prot_Q3TXR9  (cytoplasm)
   Genes: Hexb

1317. usage_prot_Q3TXV9
   prot_pool → prot_Q3TXV9  (cytoplasm)
   Genes: Galnt10

1318. usage_prot_Q3TY45
   prot_pool → prot_Q3TY45  (cytoplasm)
   Genes: Slc5a6

1319. usage_prot_Q3TYJ1
   prot_pool → prot_Q3TYJ1  (cytoplasm)
   Genes: Slc18a3

1320. usage_prot_Q3TYS9
   prot_pool → prot_Q3TYS9  (cytoplasm)
   Genes: Oplah

1321. usage_prot_Q3TZ45
   prot_pool → prot_Q3TZ45  (cytoplasm)
   Genes: Acss1

1322. usage_prot_Q3TZ78
   prot_pool → prot_Q3TZ78  (cytoplasm)
   Genes: Lct

1323. usage_prot_Q3U047
   prot_pool → prot_Q3U047  (cytoplasm)
   Genes: Pigt

1324. usage_prot_Q3U0P5
   prot_pool → prot_Q3U0P5  (cytoplasm)
   Genes: Entpd6

1325. usage_prot_Q3U129
   prot_pool → prot_Q3U129  (cytoplasm)
   Genes: Qtgal

1326. usage_prot_Q3U1J0
   prot_pool → prot_Q3U1J0  (cytoplasm)
   Genes: Slc38a5

1327. usage_prot_Q3U3I1
   prot_pool → prot_Q3U3I1  (cytoplasm)
   Genes: Ca4

1328. usage_prot_Q3U4P6
   prot_pool → prot_Q3U4P6  (cytoplasm)
   Genes: Sgpp1

1329. usage_prot_Q3U548
   prot_pool → prot_Q3U548  (cytoplasm)
   Genes: Ugp2

1330. usage_prot_Q3U5Q7
   prot_pool → prot_Q3U5Q7  (cytoplasm)
   Genes: Cmpk2

1331. usage_prot_Q3U5U0
   prot_pool → prot_Q3U5U0  (cytoplasm)
   Genes: Lpl

1332. usage_prot_Q3U5U6
   prot_pool → prot_Q3U5U6  (cytoplasm)
   Genes: Hmox1

1333. usage_prot_Q3U643
   prot_pool → prot_Q3U643  (cytoplasm)
   Genes: Pigs

1334. usage_prot_Q3U6K9
   prot_pool → prot_Q3U6K9  (cytoplasm)
   Genes: Psat1

1335. usage_prot_Q3U6W4
   prot_pool → prot_Q3U6W4  (cytoplasm)
   Genes: Hmox2

1336. usage_prot_Q3U7E0
   prot_pool → prot_Q3U7E0  (cytoplasm)
   Genes: Atp6v1g1

1337. usage_prot_Q3U816
   prot_pool → prot_Q3U816  (cytoplasm)
   Genes: Htatip2

1338. usage_prot_Q3U8K7
   prot_pool → prot_Q3U8K7  (cytoplasm)
   Genes: Kmt5b

1339. usage_prot_Q3U926
   prot_pool → prot_Q3U926  (cytoplasm)
   Genes: Ptpmt1

1340. usage_prot_Q3U9G9
   prot_pool → prot_Q3U9G9  (cytoplasm)
   Genes: Lbr

1341. usage_prot_Q3U9N9
   prot_pool → prot_Q3U9N9  (cytoplasm)
   Genes: Slc16a10

1342. usage_prot_Q3UA32
   prot_pool → prot_Q3UA32  (cytoplasm)
   Genes: Galnt2

1343. usage_prot_Q3UAG2
   prot_pool → prot_Q3UAG2  (cytoplasm)
   Genes: Pgd

1344. usage_prot_Q3UDM1
   prot_pool → prot_Q3UDM1  (cytoplasm)
   Genes: Abcc1

1345. usage_prot_Q3UDM3
   prot_pool → prot_Q3UDM3  (cytoplasm)
   Genes: Ptges

1346. usage_prot_Q3UE85
   prot_pool → prot_Q3UE85  (cytoplasm)
   Genes: Slc17a8

1347. usage_prot_Q3UEE8
   prot_pool → prot_Q3UEE8  (cytoplasm)
   Genes: Hao1

1348. usage_prot_Q3UEI8
   prot_pool → prot_Q3UEI8  (cytoplasm)
   Genes: Ugt2b35

1349. usage_prot_Q3UEJ8
   prot_pool → prot_Q3UEJ8  (cytoplasm)
   Genes: Pipox

1350. usage_prot_Q3UEK0
   prot_pool → prot_Q3UEK0  (cytoplasm)
   Genes: Vnn1

1351. usage_prot_Q3UEK4
   prot_pool → prot_Q3UEK4  (cytoplasm)
   Genes: Upb1

1352. usage_prot_Q3UEL5
   prot_pool → prot_Q3UEL5  (cytoplasm)
   Genes: Uroc1

1353. usage_prot_Q3UEN8
   prot_pool → prot_Q3UEN8  (cytoplasm)
   Genes: Cyp3a11

1354. usage_prot_Q3UEQ9
   prot_pool → prot_Q3UEQ9  (cytoplasm)
   Genes: Aass

1355. usage_prot_Q3UFR4
   prot_pool → prot_Q3UFR4  (cytoplasm)
   Genes: Slc1a5

1356. L-Serine transport, prec
   Sodium [synaptic cleft] + 6.98694 prot_Q3UFR4 [cytoplasm] + L-Serine [synaptic cleft] → Sodium [presynaptic cytoplasm] + L-Serine [presynaptic cytoplasm]
   Genes: Slc1a5

1357. usage_prot_Q3UG45
   prot_pool → prot_Q3UG45  (cytoplasm)
   Genes: Slc7a5

1358. usage_prot_Q3UGA8
   prot_pool → prot_Q3UGA8  (cytoplasm)
   Genes: Ppat

1359. usage_prot_Q3UGL8
   prot_pool → prot_Q3UGL8  (cytoplasm)
   Genes: Nudt12

1360. usage_prot_Q3UHB1
   prot_pool → prot_Q3UHB1  (cytoplasm)
   Genes: Nt5dc3

1361. usage_prot_Q3UHN9
   prot_pool → prot_Q3UHN9  (cytoplasm)
   Genes: Ndst1

1362. usage_prot_Q3UIA4
   prot_pool → prot_Q3UIA4  (cytoplasm)
   Genes: Aldh1a3

1363. usage_prot_Q3UIM5
   prot_pool → prot_Q3UIM5  (cytoplasm)
   Genes: Cpt1b

1364. usage_prot_Q3UIU9
   prot_pool → prot_Q3UIU9  (cytoplasm)
   Genes: Hsd3b4

1365. usage_prot_Q3UJ95
   prot_pool → prot_Q3UJ95  (cytoplasm)
   Genes: Pip4k2b

1366. usage_prot_Q3UJL7
   prot_pool → prot_Q3UJL7  (cytoplasm)
   Genes: Srm

1367. usage_prot_Q3UJV6
   prot_pool → prot_Q3UJV6  (cytoplasm)
   Genes: Uqcr11

1368. usage_prot_Q3UJW9
   prot_pool → prot_Q3UJW9  (cytoplasm)
   Genes: Akr1a1

1369. usage_prot_Q3UKH3
   prot_pool → prot_Q3UKH3  (cytoplasm)
   Genes: Acaa2

1370. usage_prot_Q3UMM7
   prot_pool → prot_Q3UMM7  (cytoplasm)
   Genes: Adh7

1371. usage_prot_Q3UMR9
   prot_pool → prot_Q3UMR9  (cytoplasm)
   Genes: Slc5a3

1372. usage_prot_Q3UNJ7
   prot_pool → prot_Q3UNJ7  (cytoplasm)
   Genes: B3gnt3

1373. usage_prot_Q3UNS8
   prot_pool → prot_Q3UNS8  (cytoplasm)
   Genes: Aadat

1374. usage_prot_Q3UNU6
   prot_pool → prot_Q3UNU6  (cytoplasm)
   Genes: Hao2

1375. usage_prot_Q3UNX5
   prot_pool → prot_Q3UNX5  (cytoplasm)
   Genes: Acsm3

1376. usage_prot_Q3UPH6
   prot_pool → prot_Q3UPH6  (cytoplasm)
   Genes: Slc26a1

1377. usage_prot_Q3UQ25
   prot_pool → prot_Q3UQ25  (cytoplasm)
   Genes: Pde3b

1378. usage_prot_Q3UQ81
   prot_pool → prot_Q3UQ81  (cytoplasm)
   Genes: P4ha2

1379. usage_prot_Q3UQD4
   prot_pool → prot_Q3UQD4  (cytoplasm)
   Genes: Aqp2

1380. usage_prot_Q3UQM5
   prot_pool → prot_Q3UQM5  (cytoplasm)
   Genes: Rdh14

1381. usage_prot_Q3US15
   prot_pool → prot_Q3US15  (cytoplasm)
   Genes: Nsdhl

1382. usage_prot_Q3US35
   prot_pool → prot_Q3US35  (cytoplasm)
   Genes: Slc1a4

1383. usage_prot_Q3US57
   prot_pool → prot_Q3US57  (cytoplasm)
   Genes: Smpd3

1384. usage_prot_Q3USA0
   prot_pool → prot_Q3USA0  (cytoplasm)
   Genes: Slc22a5

1385. usage_prot_Q3USB7
   prot_pool → prot_Q3USB7  (cytoplasm)
   Genes: Plcl1

1386. usage_prot_Q3USF0
   prot_pool → prot_Q3USF0  (cytoplasm)
   Genes: B3gnt6

1387. usage_prot_Q3UTL4
   prot_pool → prot_Q3UTL4  (cytoplasm)
   Genes: Slc7a1

1388. usage_prot_Q3UTP5
   prot_pool → prot_Q3UTP5  (cytoplasm)
   Genes: Slc8a3

1389. usage_prot_Q3UU45
   prot_pool → prot_Q3UU45  (cytoplasm)
   Genes: Pfkfb3

1390. usage_prot_Q3UUK9
   prot_pool → prot_Q3UUK9  (cytoplasm)
   Genes: Pde8b

1391. usage_prot_Q3UUQ7
   prot_pool → prot_Q3UUQ7  (cytoplasm)
   Genes: Pgap1

1392. usage_prot_Q3UUT8
   prot_pool → prot_Q3UUT8  (cytoplasm)
   Genes: Pten

1393. usage_prot_Q3UUW7
   prot_pool → prot_Q3UUW7  (cytoplasm)
   Genes: Extl3

1394. usage_prot_Q3UW35
   prot_pool → prot_Q3UW35  (cytoplasm)
   Genes: B4galt4

1395. usage_prot_Q3UW87
   prot_pool → prot_Q3UW87  (cytoplasm)
   Genes: Cyp3a13

1396. usage_prot_Q3UWI3
   prot_pool → prot_Q3UWI3  (cytoplasm)
   Genes: Slc33a1

1397. usage_prot_Q3UWJ1
   prot_pool → prot_Q3UWJ1  (cytoplasm)
   Genes: Pank3

1398. usage_prot_Q3UWW4
   prot_pool → prot_Q3UWW4  (cytoplasm)
   Genes: Slc24a2

1399. usage_prot_Q3UWW7
   prot_pool → prot_Q3UWW7  (cytoplasm)
   Genes: Pik3c2a

1400. usage_prot_Q3UXZ9
   prot_pool → prot_Q3UXZ9  (cytoplasm)
   Genes: Rbp2

1401. usage_prot_Q3UY05
   prot_pool → prot_Q3UY05  (cytoplasm)
   Genes: Ndufs8

1402. usage_prot_Q3UYC1
   prot_pool → prot_Q3UYC1  (cytoplasm)
   Genes: Mvd

1403. usage_prot_Q3UYE0
   prot_pool → prot_Q3UYE0  (cytoplasm)
   Genes: Abcd2

1404. usage_prot_Q3UYK1
   prot_pool → prot_Q3UYK1  (cytoplasm)
   Genes: Kl

1405. usage_prot_Q3UZQ0
   prot_pool → prot_Q3UZQ0  (cytoplasm)
   Genes: Sptlc2

1406. usage_prot_Q3V050
   prot_pool → prot_Q3V050  (cytoplasm)
   Genes: Slc47a2

1407. usage_prot_Q3V0K6
   prot_pool → prot_Q3V0K6  (cytoplasm)
   Genes: Kmo

1408. usage_prot_Q3V132
   prot_pool → prot_Q3V132  (cytoplasm)
   Genes: Slc25a31

1409. usage_prot_Q3V1J3
   prot_pool → prot_Q3V1J3  (cytoplasm)
   Genes: Epx

1410. usage_prot_Q3V1Q3
   prot_pool → prot_Q3V1Q3  (cytoplasm)
   Genes: Adcy2

1411. usage_prot_Q3V218
   prot_pool → prot_Q3V218  (cytoplasm)
   Genes: Uck1

1412. usage_prot_Q3V2F4
   prot_pool → prot_Q3V2F4  (cytoplasm)
   Genes: St3gal4

1413. usage_prot_Q3V399
   prot_pool → prot_Q3V399  (cytoplasm)
   Genes: Mthfr

1414. usage_prot_Q3V3R1
   prot_pool → prot_Q3V3R1  (cytoplasm)
   Genes: Mthfd1l

1415. usage_prot_Q496S1
   prot_pool → prot_Q496S1  (cytoplasm)
   Genes: Adh4

1416. usage_prot_Q497P0
   prot_pool → prot_Q497P0  (cytoplasm)
   Genes: Galntl5

1417. usage_prot_Q499C7
   prot_pool → prot_Q499C7  (cytoplasm)
   Genes: Bche

1418. usage_prot_Q4FJK0
   prot_pool → prot_Q4FJK0  (cytoplasm)
   Genes: Decr1

1419. usage_prot_Q4FK74
   prot_pool → prot_Q4FK74  (cytoplasm)
   Genes: Atp5f1d

1420. usage_prot_Q4FK77
   prot_pool → prot_Q4FK77  (cytoplasm)
   Genes: Aqp9

1421. usage_prot_Q4FZG0
   prot_pool → prot_Q4FZG0  (cytoplasm)
   Genes: Hsd17b14

1422. usage_prot_Q4KWH5
   prot_pool → prot_Q4KWH5  (cytoplasm)
   Genes: Plch1

1423. usage_prot_Q4LDG0
   prot_pool → prot_Q4LDG0  (cytoplasm)
   Genes: Slc27a5

1424. usage_prot_Q4V9V3
   prot_pool → prot_Q4V9V3  (cytoplasm)
   Genes: Elovl1

1425. usage_prot_Q4VA32
   prot_pool → prot_Q4VA32  (cytoplasm)
   Genes: Acot13

1426. usage_prot_Q4VAE8
   prot_pool → prot_Q4VAE8  (cytoplasm)
   Genes: Ndufb4

1427. usage_prot_Q4VAI2
   prot_pool → prot_Q4VAI2  (cytoplasm)
   Genes: Acp1

1428. usage_prot_Q504N0
   prot_pool → prot_Q504N0  (cytoplasm)
   Genes: Cpa2

1429. usage_prot_Q505Q3
   prot_pool → prot_Q505Q3  (cytoplasm)
   Genes: Fuca2

1430. usage_prot_Q50L42
   prot_pool → prot_Q50L42  (cytoplasm)
   Genes: Pla2g4e

1431. Formation of 2-Linoleoylglycerophosphoethanolamine by Phospholipase A2
   H2O + Phosphatidylethanolamine + 51.545 prot_Q50L42 → R Total 2 Position + H+ + 2-Linoleoylglycerophosphoethanolamine  (cytoplasm)
   Genes: Pla2g4e

1432. usage_prot_Q542H7
   prot_pool → prot_Q542H7  (cytoplasm)
   Genes: Fabp4

1433. usage_prot_Q542Y0
   prot_pool → prot_Q542Y0  (cytoplasm)
   Genes: Nqo1

1434. usage_prot_Q543E2
   prot_pool → prot_Q543E2  (cytoplasm)
   Genes: Slc25a15

1435. usage_prot_Q544C3
   prot_pool → prot_Q544C3  (cytoplasm)
   Genes: Stard3

1436. usage_prot_Q544S6
   prot_pool → prot_Q544S6  (cytoplasm)
   Genes: Cyp39a1

1437. usage_prot_Q545N8
   prot_pool → prot_Q545N8  (cytoplasm)
   Genes: Pmm2

1438. usage_prot_Q545S0
   prot_pool → prot_Q545S0  (cytoplasm)
   Genes: Tst

1439. usage_prot_Q569Z0
   prot_pool → prot_Q569Z0  (cytoplasm)
   Genes: Rpl14

1440. usage_prot_Q571E4
   prot_pool → prot_Q571E4  (cytoplasm)
   Genes: Galns

1441. usage_prot_Q5BKQ4
   prot_pool → prot_Q5BKQ4  (cytoplasm)
   Genes: Pnliprp1

1442. usage_prot_Q5DTF9
   prot_pool → prot_Q5DTF9  (cytoplasm)
   Genes: B3gat1

1443. usage_prot_Q5DTK1
   prot_pool → prot_Q5DTK1  (cytoplasm)
   Genes: Chsy3

1444. usage_prot_Q5DX24
   prot_pool → prot_Q5DX24  (cytoplasm)
   Genes: Aqp7

1445. usage_prot_Q5EBH4
   prot_pool → prot_Q5EBH4  (cytoplasm)
   Genes: Dmgdh

1446. usage_prot_Q5EBJ0
   prot_pool → prot_Q5EBJ0  (cytoplasm)
   Genes: Fabp3

1447. usage_prot_Q5F1Z8
   prot_pool → prot_Q5F1Z8  (cytoplasm)
   Genes: Gm2a

1448. usage_prot_Q5F204
   prot_pool → prot_Q5F204  (cytoplasm)
   Genes: Mdh1b

1449. usage_prot_Q5F2L2
   prot_pool → prot_Q5F2L2  (cytoplasm)
   Genes: Pofut3

1450. usage_prot_Q5FW69
   prot_pool → prot_Q5FW69  (cytoplasm)
   Genes: Rdh16f2

1451. usage_prot_Q5FWX9
   prot_pool → prot_Q5FWX9  (cytoplasm)
   Genes: Slc13a4

1452. usage_prot_Q5GFD5
   prot_pool → prot_Q5GFD5  (cytoplasm)
   Genes: Hs3st6

1453. usage_prot_Q5GIG6
   prot_pool → prot_Q5GIG6  (cytoplasm)
   Genes: Tnni3k

1454. usage_prot_Q5I0T9
   prot_pool → prot_Q5I0T9  (cytoplasm)
   Genes: Gnmt

1455. usage_prot_Q5JCT0
   prot_pool → prot_Q5JCT0  (cytoplasm)
   Genes: Gcnt3

1456. usage_prot_Q5M9N4
   prot_pool → prot_Q5M9N4  (cytoplasm)
   Genes: Pigh

1457. usage_prot_Q5MCM0
   prot_pool → prot_Q5MCM0  (cytoplasm)
   Genes: mt-Nd4l

1458. usage_prot_Q5NC80
   prot_pool → prot_Q5NC80  (cytoplasm)
   Genes: Nme1

1459. usage_prot_Q5NCI4
   prot_pool → prot_Q5NCI4  (cytoplasm)
   Genes: Pgam2

1460. usage_prot_Q5NCJ9
   prot_pool → prot_Q5NCJ9  (cytoplasm)
   Genes: Uqcr10

1461. usage_prot_Q5NCM1
   prot_pool → prot_Q5NCM1  (cytoplasm)
   Genes: Slc17a4

1462. usage_prot_Q5NCY3
   prot_pool → prot_Q5NCY3  (cytoplasm)
   Genes: Cyb5d1

1463. usage_prot_Q5ND23
   prot_pool → prot_Q5ND23  (cytoplasm)
   Genes: Slc43a2

1464. usage_prot_Q5SDA5
   prot_pool → prot_Q5SDA5  (cytoplasm)
   Genes: Gucy2f

1465. usage_prot_Q5SUC8
   prot_pool → prot_Q5SUC8  (cytoplasm)
   Genes: Upp1

1466. usage_prot_Q5SWZ9
   prot_pool → prot_Q5SWZ9  (cytoplasm)
   Genes: Pld6

1467. usage_prot_Q5SX19
   prot_pool → prot_Q5SX19  (cytoplasm)
   Genes: Pigl

1468. usage_prot_Q5SX53
   prot_pool → prot_Q5SX53  (cytoplasm)
   Genes: Slc25a11

1469. usage_prot_Q5SZA1
   prot_pool → prot_Q5SZA1  (cytoplasm)
   Genes: Slc17a2

1470. usage_prot_Q5U5V2
   prot_pool → prot_Q5U5V2  (cytoplasm)
   Genes: Hykk

1471. usage_prot_Q5UBE7
   prot_pool → prot_Q5UBE7  (cytoplasm)
   Genes: Slc6a4

1472. usage_prot_Q60597
   prot_pool → prot_Q60597  (cytoplasm)
   Genes: Ogdh

1473. usage_prot_Q60738
   prot_pool → prot_Q60738  (cytoplasm)
   Genes: Slc30a1

1474. usage_prot_Q60I30
   prot_pool → prot_Q60I30  (cytoplasm)
   Genes: Itpa

1475. usage_prot_Q61150
   prot_pool → prot_Q61150  (cytoplasm)
   Genes: Gucy2c

1476. usage_prot_Q61171
   prot_pool → prot_Q61171  (cytoplasm)
   Genes: Prdx2

1477. usage_prot_Q61176
   prot_pool → prot_Q61176  (cytoplasm)
   Genes: Arg1

1478. usage_prot_Q61327
   prot_pool → prot_Q61327  (cytoplasm)
   Genes: Slc6a3

1479. usage_prot_Q61420
   prot_pool → prot_Q61420  (cytoplasm)
   Genes: Slc35a1

1480. usage_prot_Q61425
   prot_pool → prot_Q61425  (cytoplasm)
   Genes: Hadh

1481. usage_prot_Q61469
   prot_pool → prot_Q61469  (cytoplasm)
   Genes: Plpp1

1482. usage_prot_Q61481
   prot_pool → prot_Q61481  (cytoplasm)
   Genes: Pde1a

1483. usage_prot_Q61503
   prot_pool → prot_Q61503  (cytoplasm)
   Genes: Nt5e

1484. usage_prot_Q61607
   prot_pool → prot_Q61607  (cytoplasm)
   Genes: Slc2a3

1485. usage_prot_Q61609
   prot_pool → prot_Q61609  (cytoplasm)
   Genes: Slc20a1

1486. usage_prot_Q61694
   prot_pool → prot_Q61694  (cytoplasm)
   Genes: Hsd3b5

1487. usage_prot_Q61829
   prot_pool → prot_Q61829  (cytoplasm)
   Genes: Me1

1488. usage_prot_Q61907
   prot_pool → prot_Q61907  (cytoplasm)
   Genes: Pemt

1489. usage_prot_Q61983
   prot_pool → prot_Q61983  (cytoplasm)
   Genes: Slc17a1

1490. usage_prot_Q62148
   prot_pool → prot_Q62148  (cytoplasm)
   Genes: Aldh1a2

1491. usage_prot_Q62371
   prot_pool → prot_Q62371  (cytoplasm)
   Genes: Tkt

1492. usage_prot_Q63880
   prot_pool → prot_Q63880  (cytoplasm)
   Genes: Ces3a

1493. usage_prot_Q63886
   prot_pool → prot_Q63886  (cytoplasm)
   Genes: Ugt1a1

1494. usage_prot_Q64143
   prot_pool → prot_Q64143  (cytoplasm)
   Genes: Pik3r3

1495. usage_prot_Q64237
   prot_pool → prot_Q64237  (cytoplasm)
   Genes: Dbh

1496. usage_prot_Q64285
   prot_pool → prot_Q64285  (cytoplasm)
   Genes: Cel

1497. usage_prot_Q64338
   prot_pool → prot_Q64338  (cytoplasm)
   Genes: Pde1c

1498. usage_prot_Q64442
   prot_pool → prot_Q64442  (cytoplasm)
   Genes: Sord

1499. usage_prot_Q64458
   prot_pool → prot_Q64458  (cytoplasm)
   Genes: Cyp2c29

1500. usage_prot_Q64516
   prot_pool → prot_Q64516  (cytoplasm)
   Genes: Gk

1501. usage_prot_Q64676
   prot_pool → prot_Q64676  (cytoplasm)
   Genes: Ugt8a

1502. usage_prot_Q66JT7
   prot_pool → prot_Q66JT7  (cytoplasm)
   Genes: Coq2

1503. usage_prot_Q66L40
   prot_pool → prot_Q66L40  (cytoplasm)
   Genes: Slc18a2

1504. usage_prot_Q673U1
   prot_pool → prot_Q673U1  (cytoplasm)
   Genes: Hs3st2

1505. usage_prot_Q67BT3
   prot_pool → prot_Q67BT3  (cytoplasm)
   Genes: Slc13a5

1506. usage_prot_Q68EG4
   prot_pool → prot_Q68EG4  (cytoplasm)
   Genes: Slc4a3

1507. usage_prot_Q6A152
   prot_pool → prot_Q6A152  (cytoplasm)
   Genes: Cyp4x1

1508. usage_prot_Q6A4L0
   prot_pool → prot_Q6A4L0  (cytoplasm)
   Genes: Slc22a13

1509. usage_prot_Q6AW46
   prot_pool → prot_Q6AW46  (cytoplasm)
   Genes: Ces5a

1510. usage_prot_Q6AXH0
   prot_pool → prot_Q6AXH0  (cytoplasm)
   Genes: Pla2g3

1511. Formation of 2-Linoleoylglycerophosphoethanolamine by Phospholipase A2
   H2O + Phosphatidylethanolamine + 29.1941 prot_Q6AXH0 → R Total 2 Position + H+ + 2-Linoleoylglycerophosphoethanolamine  (cytoplasm)
   Genes: Pla2g3

1512. usage_prot_Q6GRA7
   prot_pool → prot_Q6GRA7  (cytoplasm)
   Genes: Dtymk

1513. usage_prot_Q6GTI0
   prot_pool → prot_Q6GTI0  (cytoplasm)
   Genes: St6galnac5

1514. usage_prot_Q6GTW1
   prot_pool → prot_Q6GTW1  (cytoplasm)
   Genes: Pla2g5

1515. Formation of 2-Linoleoylglycerophosphoethanolamine by Phospholipase A2
   H2O + Phosphatidylethanolamine + 8.21316 prot_Q6GTW1 → R Total 2 Position + H+ + 2-Linoleoylglycerophosphoethanolamine  (cytoplasm)
   Genes: Pla2g5

1516. usage_prot_Q6LE83
   prot_pool → prot_Q6LE83  (cytoplasm)
   Genes: Gck

1517. usage_prot_Q6NSQ9
   prot_pool → prot_Q6NSQ9  (cytoplasm)
   Genes: G6pc3

1518. usage_prot_Q6NVF0
   prot_pool → prot_Q6NVF0  (cytoplasm)
   Genes: Ocrl

1519. usage_prot_Q6NWV5
   prot_pool → prot_Q6NWV5  (cytoplasm)
   Genes: Pgam1

1520. usage_prot_Q6P1Z8
   prot_pool → prot_Q6P1Z8  (cytoplasm)
   Genes: Slc1a1

1521. usage_prot_Q6P2K2
   prot_pool → prot_Q6P2K2  (cytoplasm)
   Genes: Acot2

1522. usage_prot_Q6P3A8
   prot_pool → prot_Q6P3A8  (cytoplasm)
   Genes: Bckdhb

1523. usage_prot_Q6P6H9
   prot_pool → prot_Q6P6H9  (cytoplasm)
   Genes: Pde6b

1524. usage_prot_Q6P6P5
   prot_pool → prot_Q6P6P5  (cytoplasm)
   Genes: Slc12a6

1525. usage_prot_Q6P8J7
   prot_pool → prot_Q6P8J7  (cytoplasm)
   Genes: Ckmt2

1526. usage_prot_Q6P8V7
   prot_pool → prot_Q6P8V7  (cytoplasm)
   Genes: Plpbp

1527. usage_prot_Q6P9Q7
   prot_pool → prot_Q6P9Q7  (cytoplasm)
   Genes: Aldh4a1

1528. usage_prot_Q6PB48
   prot_pool → prot_Q6PB48  (cytoplasm)
   Genes: Pi4kb

1529. usage_prot_Q6PD10
   prot_pool → prot_Q6PD10  (cytoplasm)
   Genes: Ip6k1

1530. usage_prot_Q6PD20
   prot_pool → prot_Q6PD20  (cytoplasm)
   Genes: Mccc2

1531. usage_prot_Q6PEE3
   prot_pool → prot_Q6PEE3  (cytoplasm)
   Genes: Rrm2b

1532. usage_prot_Q6PEM8
   prot_pool → prot_Q6PEM8  (cytoplasm)
   Genes: Slc46a1

1533. usage_prot_Q6PER8
   prot_pool → prot_Q6PER8  (cytoplasm)
   Genes: Myo5b

1534. usage_prot_Q6PEU9
   prot_pool → prot_Q6PEU9  (cytoplasm)
   Genes: Gpat4

1535. usage_prot_Q6PF96
   prot_pool → prot_Q6PF96  (cytoplasm)
   Genes: Etfdh

1536. usage_prot_Q6PGE7
   prot_pool → prot_Q6PGE7  (cytoplasm)
   Genes: Slc6a7

1537. usage_prot_Q6Q783
   prot_pool → prot_Q6Q783  (cytoplasm)
   Genes: Kmt5c

1538. usage_prot_Q6U7H8
   prot_pool → prot_Q6U7H8  (cytoplasm)
   Genes: Pip5kl1

1539. usage_prot_Q6W3E0
   prot_pool → prot_Q6W3E0  (cytoplasm)
   Genes: Scarf2

1540. usage_prot_Q6XK23
   prot_pool → prot_Q6XK23  (cytoplasm)
   Genes: Mgam

1541. usage_prot_Q6XL46
   prot_pool → prot_Q6XL46  (cytoplasm)
   Genes: Ugt1a9

1542. usage_prot_Q6ZQ11
   prot_pool → prot_Q6ZQ11  (cytoplasm)
   Genes: Chsy1

1543. usage_prot_Q6ZWQ7
   prot_pool → prot_Q6ZWQ7  (cytoplasm)
   Genes: Spcs3

1544. usage_prot_Q761V0
   prot_pool → prot_Q761V0  (cytoplasm)
   Genes: Slc6a5

1545. usage_prot_Q762C4
   prot_pool → prot_Q762C4  (cytoplasm)
   Genes: Ganc

1546. usage_prot_Q762D5
   prot_pool → prot_Q762D5  (cytoplasm)
   Genes: Slc35d2

1547. usage_prot_Q765H6
   prot_pool → prot_Q765H6  (cytoplasm)
   Genes: Mgat5b

1548. usage_prot_Q76LB8
   prot_pool → prot_Q76LB8  (cytoplasm)
   Genes: Rdh9

1549. usage_prot_Q76M72
   prot_pool → prot_Q76M72  (cytoplasm)
   Genes: Slc22a27

1550. usage_prot_Q792D1
   prot_pool → prot_Q792D1  (cytoplasm)
   Genes: Lcat

1551. usage_prot_Q7TMW5
   prot_pool → prot_Q7TMW5  (cytoplasm)
   Genes: Hdc

1552. usage_prot_Q7TNC9
   prot_pool → prot_Q7TNC9  (cytoplasm)
   Genes: Inpp5a

1553. usage_prot_Q7TND9
   prot_pool → prot_Q7TND9  (cytoplasm)
   Genes: Dbt

1554. usage_prot_Q7TNG8
   prot_pool → prot_Q7TNG8  (cytoplasm)
   Genes: Ldhd

1555. usage_prot_Q7TPN3
   prot_pool → prot_Q7TPN3  (cytoplasm)
   Genes: Pigv

1556. usage_prot_Q7TPW4
   prot_pool → prot_Q7TPW4  (cytoplasm)
   Genes: Alppl2

1557. usage_prot_Q7TPW6
   prot_pool → prot_Q7TPW6  (cytoplasm)
   Genes: Slc25a20

1558. usage_prot_Q7TPZ8
   prot_pool → prot_Q7TPZ8  (cytoplasm)
   Genes: Cpa1

1559. usage_prot_Q7TQ54
   prot_pool → prot_Q7TQ54  (cytoplasm)
   Genes: Lipe

1560. usage_prot_Q7TQA3
   prot_pool → prot_Q7TQA3  (cytoplasm)
   Genes: Sdr16c5

1561. usage_prot_Q7TQH6
   prot_pool → prot_Q7TQH6  (cytoplasm)
   Genes: Slc1a7

1562. usage_prot_Q7TS72
   prot_pool → prot_Q7TS72  (cytoplasm)
   Genes: Itpkc

1563. usage_prot_Q80SU6
   prot_pool → prot_Q80SU6  (cytoplasm)
   Genes: Slc34a3

1564. usage_prot_Q80TA1
   prot_pool → prot_Q80TA1  (cytoplasm)
   Genes: Selenoi

1565. usage_prot_Q80U24
   prot_pool → prot_Q80U24  (cytoplasm)
   Genes: Mtmr3

1566. usage_prot_Q80U60
   prot_pool → prot_Q80U60  (cytoplasm)
   Genes: Pxdn

1567. usage_prot_Q80UG1
   prot_pool → prot_Q80UG1  (cytoplasm)
   Genes: Fads6

1568. usage_prot_Q80UJ9
   prot_pool → prot_Q80UJ9  (cytoplasm)
   Genes: Setmar

1569. usage_prot_Q80UL3
   prot_pool → prot_Q80UL3  (cytoplasm)
   Genes: Galk1

1570. usage_prot_Q80UP8
   prot_pool → prot_Q80UP8  (cytoplasm)
   Genes: Slc20a2

1571. usage_prot_Q80US6
   prot_pool → prot_Q80US6  (cytoplasm)
   Genes: Dck

1572. usage_prot_Q80UW0
   prot_pool → prot_Q80UW0  (cytoplasm)
   Genes: Hs6st2

1573. usage_prot_Q80V72
   prot_pool → prot_Q80V72  (cytoplasm)
   Genes: Ip6k2

1574. usage_prot_Q80VA0
   prot_pool → prot_Q80VA0  (cytoplasm)
   Genes: Galnt7

1575. usage_prot_Q80W40
   prot_pool → prot_Q80W40  (cytoplasm)
   Genes: Acsm4

1576. usage_prot_Q80W94
   prot_pool → prot_Q80W94  (cytoplasm)
   Genes: Mogat2

1577. usage_prot_Q80WK2
   prot_pool → prot_Q80WK2  (cytoplasm)
   Genes: Slc51b

1578. usage_prot_Q80WR8
   prot_pool → prot_Q80WR8  (cytoplasm)
   Genes: Entpd4b

1579. usage_prot_Q80WV3
   prot_pool → prot_Q80WV3  (cytoplasm)
   Genes: Chst2

1580. usage_prot_Q80X89
   prot_pool → prot_Q80X89  (cytoplasm)
   Genes: Ugt2a1

1581. usage_prot_Q80XJ6
   prot_pool → prot_Q80XJ6  (cytoplasm)
   Genes: Slc25a19

1582. usage_prot_Q80XU6
   prot_pool → prot_Q80XU6  (cytoplasm)
   Genes: Ogt

1583. usage_prot_Q80Y60
   prot_pool → prot_Q80Y60  (cytoplasm)
   Genes: Dgkd

1584. usage_prot_Q80ZD3
   prot_pool → prot_Q80ZD3  (cytoplasm)
   Genes: Slc26a11

1585. usage_prot_Q80ZW1
   prot_pool → prot_Q80ZW1  (cytoplasm)
   Genes: Pld2

1586. usage_prot_Q810K3
   prot_pool → prot_Q810K3  (cytoplasm)
   Genes: Sgpp2

1587. usage_prot_Q810M3
   prot_pool → prot_Q810M3  (cytoplasm)
   Genes: Alox5

1588. usage_prot_Q810T7
   prot_pool → prot_Q810T7  (cytoplasm)
   Genes: Slc22a30

1589. usage_prot_Q811Q9
   prot_pool → prot_Q811Q9  (cytoplasm)
   Genes: Pcyt1b

1590. usage_prot_Q8BFW6
   prot_pool → prot_Q8BFW6  (cytoplasm)
   Genes: Entpd3

1591. usage_prot_Q8BFZ6
   prot_pool → prot_Q8BFZ6  (cytoplasm)
   Genes: Idi2

1592. usage_prot_Q8BG07
   prot_pool → prot_Q8BG07  (cytoplasm)
   Genes: Pld4

1593. usage_prot_Q8BG15
   prot_pool → prot_Q8BG15  (cytoplasm)
   Genes: Ctdspl2

1594. usage_prot_Q8BG54
   prot_pool → prot_Q8BG54  (cytoplasm)
   Genes: Sptlc3

1595. usage_prot_Q8BGB7
   prot_pool → prot_Q8BGB7  (cytoplasm)
   Genes: Enoph1

1596. usage_prot_Q8BGT5
   prot_pool → prot_Q8BGT5  (cytoplasm)
   Genes: Gpt2

1597. usage_prot_Q8BGY6
   prot_pool → prot_Q8BGY6  (cytoplasm)
   Genes: B3gnt5

1598. usage_prot_Q8BH59
   prot_pool → prot_Q8BH59  (cytoplasm)
   Genes: Slc25a12

1599. usage_prot_Q8BH95
   prot_pool → prot_Q8BH95  (cytoplasm)
   Genes: Echs1

1600. usage_prot_Q8BH98
   prot_pool → prot_Q8BH98  (cytoplasm)
   Genes: Mboat1

1601. usage_prot_Q8BHK3
   prot_pool → prot_Q8BHK3  (cytoplasm)
   Genes: Slc36a2

1602. usage_prot_Q8BHT6
   prot_pool → prot_Q8BHT6  (cytoplasm)
   Genes: B3glct

1603. usage_prot_Q8BIG7
   prot_pool → prot_Q8BIG7  (cytoplasm)
   Genes: Comtd1

1604. usage_prot_Q8BIU4
   prot_pool → prot_Q8BIU4  (cytoplasm)
   Genes: Abcc8

1605. usage_prot_Q8BJ62
   prot_pool → prot_Q8BJ62  (cytoplasm)
   Genes: Pde5a

1606. usage_prot_Q8BJ64
   prot_pool → prot_Q8BJ64  (cytoplasm)
   Genes: Chdh

1607. usage_prot_Q8BJQ7
   prot_pool → prot_Q8BJQ7  (cytoplasm)
   Genes: Gldc

1608. usage_prot_Q8BJQ9
   prot_pool → prot_Q8BJQ9  (cytoplasm)
   Genes: Csgalnact1

1609. usage_prot_Q8BJT5
   prot_pool → prot_Q8BJT5  (cytoplasm)
   Genes: Acadm

1610. usage_prot_Q8BK42
   prot_pool → prot_Q8BK42  (cytoplasm)
   Genes: Dgkq

1611. usage_prot_Q8BKN6
   prot_pool → prot_Q8BKN6  (cytoplasm)
   Genes: Hs3st3a1

1612. usage_prot_Q8BKW3
   prot_pool → prot_Q8BKW3  (cytoplasm)
   Genes: Slc18a1

1613. usage_prot_Q8BKY7
   prot_pool → prot_Q8BKY7  (cytoplasm)
   Genes: Dgkb

1614. usage_prot_Q8BL03
   prot_pool → prot_Q8BL03  (cytoplasm)
   Genes: Slc25a29

1615. usage_prot_Q8BLG5
   prot_pool → prot_Q8BLG5  (cytoplasm)
   Genes: Poglut1

1616. usage_prot_Q8BLV3
   prot_pool → prot_Q8BLV3  (cytoplasm)
   Genes: Slc9a7

1617. usage_prot_Q8BMC1
   prot_pool → prot_Q8BMC1  (cytoplasm)
   Genes: Atp6v1g3

1618. usage_prot_Q8BMF4
   prot_pool → prot_Q8BMF4  (cytoplasm)
   Genes: Dlat

1619. usage_prot_Q8BMS1
   prot_pool → prot_Q8BMS1  (cytoplasm)
   Genes: Hadha

1620. usage_prot_Q8BMX0
   prot_pool → prot_Q8BMX0  (cytoplasm)
   Genes: Galk2

1621. usage_prot_Q8BN82
   prot_pool → prot_Q8BN82  (cytoplasm)
   Genes: Slc17a5

1622. usage_prot_Q8BP40
   prot_pool → prot_Q8BP40  (cytoplasm)
   Genes: Acp6

1623. usage_prot_Q8BPY1
   prot_pool → prot_Q8BPY1  (cytoplasm)
   Genes: Abca1

1624. usage_prot_Q8BQV8
   prot_pool → prot_Q8BQV8  (cytoplasm)
   Genes: Sult4a1

1625. usage_prot_Q8BRY0
   prot_pool → prot_Q8BRY0  (cytoplasm)
   Genes: Cyp1b1

1626. usage_prot_Q8BSL4
   prot_pool → prot_Q8BSL4  (cytoplasm)
   Genes: Hs3st5

1627. usage_prot_Q8BSM7
   prot_pool → prot_Q8BSM7  (cytoplasm)
   Genes: Slc43a1

1628. usage_prot_Q8BSX3
   prot_pool → prot_Q8BSX3  (cytoplasm)
   Genes: Pck1

1629. usage_prot_Q8BTM5
   prot_pool → prot_Q8BTM5  (cytoplasm)
   Genes: Slc2a1

1630. usage_prot_Q8BTP0
   prot_pool → prot_Q8BTP0  (cytoplasm)
   Genes: Pigz

1631. usage_prot_Q8BTV1
   prot_pool → prot_Q8BTV1  (cytoplasm)
   Genes: Tusc3

1632. usage_prot_Q8BTY0
   prot_pool → prot_Q8BTY0  (cytoplasm)
   Genes: Acad9

1633. usage_prot_Q8BTZ7
   prot_pool → prot_Q8BTZ7  (cytoplasm)
   Genes: Gmppb

1634. usage_prot_Q8BU91
   prot_pool → prot_Q8BU91  (cytoplasm)
   Genes: Slc26a9

1635. usage_prot_Q8BUE1
   prot_pool → prot_Q8BUE1  (cytoplasm)
   Genes: Slc9a4

1636. usage_prot_Q8BUJ1
   prot_pool → prot_Q8BUJ1  (cytoplasm)
   Genes: Ext2

1637. usage_prot_Q8BUS7
   prot_pool → prot_Q8BUS7  (cytoplasm)
   Genes: Fggy

1638. usage_prot_Q8BV64
   prot_pool → prot_Q8BV64  (cytoplasm)
   Genes: Duox2

1639. usage_prot_Q8BVE8
   prot_pool → prot_Q8BVE8  (cytoplasm)
   Genes: Nsd2

1640. usage_prot_Q8BVP2
   prot_pool → prot_Q8BVP2  (cytoplasm)
   Genes: Ldhal6b

1641. usage_prot_Q8BW32
   prot_pool → prot_Q8BW32  (cytoplasm)
   Genes: Dpyd

1642. usage_prot_Q8BWD2
   prot_pool → prot_Q8BWD2  (cytoplasm)
   Genes: Ip6k3

1643. usage_prot_Q8BWE8
   prot_pool → prot_Q8BWE8  (cytoplasm)
   Genes: Slc22a28

1644. usage_prot_Q8BWP8
   prot_pool → prot_Q8BWP8  (cytoplasm)
   Genes: B4gat1

1645. usage_prot_Q8BWQ1
   prot_pool → prot_Q8BWQ1  (cytoplasm)
   Genes: Ugt2a3

1646. usage_prot_Q8BWZ6
   prot_pool → prot_Q8BWZ6  (cytoplasm)
   Genes: Ireb2

1647. usage_prot_Q8BX50
   prot_pool → prot_Q8BX50  (cytoplasm)
   Genes: Pfkfb4

1648. usage_prot_Q8BXB3
   prot_pool → prot_Q8BXB3  (cytoplasm)
   Genes: Slc8a1

1649. usage_prot_Q8BY76
   prot_pool → prot_Q8BY76  (cytoplasm)
   Genes: Ptprq

1650. usage_prot_Q8BYD4
   prot_pool → prot_Q8BYD4  (cytoplasm)
   Genes: Slc35c1

1651. usage_prot_Q8BYF6
   prot_pool → prot_Q8BYF6  (cytoplasm)
   Genes: Slc5a8

1652. usage_prot_Q8BYV9
   prot_pool → prot_Q8BYV9  (cytoplasm)
   Genes: Slc7a11

1653. usage_prot_Q8BZU3
   prot_pool → prot_Q8BZU3  (cytoplasm)
   Genes: Slco2b1

1654. usage_prot_Q8C0M9
   prot_pool → prot_Q8C0M9  (cytoplasm)
   Genes: Asrgl1

1655. usage_prot_Q8C140
   prot_pool → prot_Q8C140  (cytoplasm)
   Genes: Slc25a13

1656. usage_prot_Q8C141
   prot_pool → prot_Q8C141  (cytoplasm)
   Genes: Acss2

1657. usage_prot_Q8C196
   prot_pool → prot_Q8C196  (cytoplasm)
   Genes: Cps1

1658. usage_prot_Q8C1F4
   prot_pool → prot_Q8C1F4  (cytoplasm)
   Genes: Csgalnact2

1659. usage_prot_Q8C1V0
   prot_pool → prot_Q8C1V0  (cytoplasm)
   Genes: Pik3c2g

1660. usage_prot_Q8C2R7
   prot_pool → prot_Q8C2R7  (cytoplasm)
   Genes: Pigm

1661. usage_prot_Q8C398
   prot_pool → prot_Q8C398  (cytoplasm)
   Genes: Pigw

1662. usage_prot_Q8C489
   prot_pool → prot_Q8C489  (cytoplasm)
   Genes: Mtmr1

1663. usage_prot_Q8C5Q7
   prot_pool → prot_Q8C5Q7  (cytoplasm)
   Genes: Pik3cg

1664. usage_prot_Q8C605
   prot_pool → prot_Q8C605  (cytoplasm)
   Genes: Pfkp